One subsystem of GCF_020709385.1 (pascalaldo/bigg_models_data), a genome-scale metabolic model of an organism or community that the file does not name: 12 reactions and 20 genes.
The model file names no subsystems; reactions are grouped by the subsystem or pathway that their identifiers have in BiGG, VMH, KEGG or MetaCyc, so a group may be only a fragment of its pathway.

1. L-arginine transport via ABC system, EC 3.6.3.21
   L-Arginine [extracellular space] + ATP [cytosol] + H2O [cytosol] -> ADP [cytosol] + L-Arginine [cytosol] + H+ [cytosol] + Phosphate [cytosol]
   Genes: CLOINNGCF_020709385_09305 or CLOINNGCF_020709385_17235 or CLOINNGCF_020709385_17240 or (CLOINNGCF_020709385_21400 and CLOINNGCF_020709385_21405 and CLOINNGCF_020709385_21410)
   Rhea 29879, 29880; MetaNetX MNXR95952

2. L-asparagine transport via ABC system
   L-Asparagine [extracellular space] + ATP [cytosol] + H2O [cytosol] -> ADP [cytosol] + L-Asparagine [cytosol] + H+ [cytosol] + Phosphate [cytosol]
   Genes: CLOINNGCF_020709385_09305 or CLOINNGCF_020709385_17235 or CLOINNGCF_020709385_17240
   MetaNetX MNXR96065

3. Glycine transport via ABC system
   ATP [cytosol] + Glycine [extracellular space] + H2O [cytosol] -> ADP [cytosol] + Glycine [cytosol] + H+ [cytosol] + Phosphate [cytosol]
   Genes: CLOINNGCF_020709385_09305 or CLOINNGCF_020709385_17235 or CLOINNGCF_020709385_17240
   MetaNetX MNXR100367

4. L-lysine transport via ABC system, EC 3.6.3.21
   ATP [cytosol] + H2O [cytosol] + L-Lysine [extracellular space] -> ADP [cytosol] + H+ [cytosol] + L-Lysine [cytosol] + Phosphate [cytosol]
   Genes: CLOINNGCF_020709385_09305 or CLOINNGCF_020709385_17235 or CLOINNGCF_020709385_17240
   Rhea 29887, 29888; MetaNetX MNXR101265

5. NAabc
   ATP [cytosol] + H2O [cytosol] + Sodium [extracellular space] -> ADP [cytosol] + H+ [cytosol] + Sodium [cytosol] + Phosphate [cytosol]
   Genes: CLOINNGCF_020709385_05065 or CLOINNGCF_020709385_21625

6. NO3abc
   ATP [cytosol] + H2O [cytosol] + Nitrate [extracellular space] -> ADP [cytosol] + H+ [cytosol] + Nitrate [cytosol] + Phosphate [cytosol]
   Genes: CLOINNGCF_020709385_16020 or CLOINNGCF_020709385_21240 or (CLOINNGCF_020709385_20035 and CLOINNGCF_020709385_20040 and CLOINNGCF_020709385_20045)

7. PHEabc
   ATP [cytosol] + H2O [cytosol] + L-Phenylalanine [extracellular space] -> ADP [cytosol] + H+ [cytosol] + L-Phenylalanine [cytosol] + Phosphate [cytosol]
   Genes: CLOINNGCF_020709385_09305 or CLOINNGCF_020709385_17235 or CLOINNGCF_020709385_17240

8. PPATabc
   ATP [cytosol] + H2O [cytosol] + Phosphonate [extracellular space] -> ADP [cytosol] + H+ [cytosol] + Phosphate [cytosol] + Phosphonate [cytosol]
   Genes: CLOINNGCF_020709385_13825 or CLOINNGCF_020709385_13840

9. L-serine transport via ABC system
   ATP [cytosol] + H2O [cytosol] + L-Serine [extracellular space] -> ADP [cytosol] + H+ [cytosol] + Phosphate [cytosol] + L-Serine [cytosol]
   Genes: CLOINNGCF_020709385_09305 or CLOINNGCF_020709385_17235 or CLOINNGCF_020709385_17240
   MetaNetX MNXR104351

10. L-threonine transport via ABC system
   ATP [cytosol] + H2O [cytosol] + L-Threonine [extracellular space] -> ADP [cytosol] + H+ [cytosol] + Phosphate [cytosol] + L-Threonine [cytosol]
   Genes: CLOINNGCF_020709385_09305 or CLOINNGCF_020709385_17235 or CLOINNGCF_020709385_17240 or (CLOINNGCF_020709385_05445 and CLOINNGCF_020709385_05450 and CLOINNGCF_020709385_05455 and CLOINNGCF_020709385_05460 and CLOINNGCF_020709385_05465)
   MetaNetX MNXR104849

11. TRPabc
   ATP [cytosol] + H2O [cytosol] + L-Tryptophan [extracellular space] -> ADP [cytosol] + H+ [cytosol] + Phosphate [cytosol] + L-Tryptophan [cytosol]
   Genes: CLOINNGCF_020709385_09305 or CLOINNGCF_020709385_17235 or CLOINNGCF_020709385_17240

12. TYRabc
   ATP [cytosol] + H2O [cytosol] + L-Tyrosine [extracellular space] -> ADP [cytosol] + H+ [cytosol] + Phosphate [cytosol] + L-Tyrosine [cytosol]
   Genes: CLOINNGCF_020709385_09305 or CLOINNGCF_020709385_17235 or CLOINNGCF_020709385_17240

Subsystem: ATP-driven transport